Path2Models BMID000000141764: Naphthalene degradation
Organism: Pelobacter carbinolicus (strain DSM 2380 / Gra Bd 1)
2 reactions and 7 genes.
The model assigns no subsystems; reactions are grouped by the KEGG pathway of their KEGG reaction, so a group may be only a fragment of its pathway. Arrows are two-way because the pipeline did not curate directions.

- H(+) + NADH(2-) + 1-naphthaldehyde ⇌ (1-naphthyl)methanol + NAD(+) in the intracellular. 1-hydroxymethylnaphthalene:NAD+ oxidoreductase (EC 1.1.1.1), encoded by Pcar_0251 or Pcar_0255 or Pcar_1246 or Pcar_1594 or Pcar_2506 or Pcar_2758 or Pcar_2847.
- H(+) + NADH(2-) + 2-naphthaldehyde ⇌ (2-naphthyl)methanol + NAD(+) in the intracellular. (2-naphthyl)methanol:NAD+ oxidoreductase (EC 1.1.1.1, 1.1.1.90), encoded by Pcar_0251 or Pcar_0255 or Pcar_1246 or Pcar_1594 or Pcar_2506 or Pcar_2758 or Pcar_2847.

Genes: Pcar_0251, Pcar_0255, Pcar_1246, Pcar_1594, Pcar_2506, Pcar_2758, Pcar_2847